# Metabolic pathways - Alteromonas sp. Mac2 (part 6 of 8)
KEGG pathway alz01100
Organism: Alteromonas sp. Mac2 (Prokaryotes > Bacteria > other Gammaproteobacteria > Alteromonas)
The steps and any description are KEGG's general ones. This genome's genes are matched to them by orthology.

[Further reactions]
* CoA <=> Acyl-carrier protein. CoA + Apo-[acyl-carrier protein] <=> Adenosine 3',5'-bisphosphate + Acyl-carrier protein (R01625, EC 2.7.8.7). Catalysed by holo-[acyl-carrier protein] synthase: AV940_03865; enterobactin synthetase component D / holo-[acyl-carrier protein] synthase: AV940_01215.
* Acyl-carrier protein <=> Pantetheine 4'-phosphate. Acyl-carrier protein + H2O <=> Pantetheine 4'-phosphate + Apo-[acyl-carrier protein] (R01623, EC 3.1.4.14). Catalysed by acyl carrier protein phosphodiesterase: AV940_12100.
* Pantetheine 4'-phosphate <=> Dephospho-CoA. Dephospho-CoA + H2O <=> Pantetheine 4'-phosphate + AMP (R03036, EC 3.6.1.9). Catalysed by nucleoside triphosphate diphosphatase: AV940_03880.
* Acetoacetyl-CoA <=> Acetoacetate. Succinyl-CoA + Acetoacetate <=> Succinate + Acetoacetyl-CoA (R00410, EC 2.8.3.5). Catalysed by 3-oxoacid CoA-transferase subunit A: AV940_05050; 3-oxoacid CoA-transferase subunit B: AV940_05045.
* (S)-3-Hydroxybutanoyl-CoA <=> (R)-3-Hydroxybutanoyl-CoA (R03276, EC 5.1.2.3). Catalysed by 3-hydroxyacyl-CoA dehydrogenase / enoyl-CoA hydratase / 3-hydroxybutyryl-CoA epimerase: fadJ; 3-hydroxyacyl-CoA dehydrogenase / enoyl-CoA hydratase / 3-hydroxybutyryl-CoA epimerase / enoyl-CoA isomerase: fadB.
* Crotonoyl-CoA <=> Butanoyl-CoA. Butanoyl-CoA + NAD+ <=> Crotonoyl-CoA + NADH + H+ (R01171, EC 1.3.1.44). Catalysed by enoyl-[acyl-carrier protein] reductase / trans-2-enoyl-CoA reductase (NAD+): AV940_16910.
* 3-Oxopropanoate <=> beta-Alanine. L-Alanine + 3-Oxopropanoate <=> Pyruvate + beta-Alanine (R00907, EC 2.6.1.18). Catalysed by beta-alanine--pyruvate transaminase: AV940_00775.
* Propanoyl-CoA <=> Propanoyl phosphate. Propanoyl-CoA + Orthophosphate <=> Propanoyl phosphate + CoA (R00921, EC 2.3.1.8). Catalysed by phosphate acetyltransferase: AV940_07930.
* Propanoyl-CoA <=> 2-Methylacetoacetyl-CoA. Propanoyl-CoA + Acetyl-CoA <=> CoA + 2-Methylacetoacetyl-CoA (R00927, EC 2.3.1.16). Catalysed by acetyl-CoA acyltransferase: fadA, AV940_08850.
* Propanoyl-CoA <=> Enzyme N6-(S-propyldihydrolipoyl)lysine. Propanoyl-CoA + Enzyme N6-(dihydrolipoyl)lysine <=> CoA + Enzyme N6-(S-propyldihydrolipoyl)lysine (R10998, EC 2.3.1.168). Catalysed by 2-oxoisovalerate dehydrogenase E2 component (dihydrolipoyl transacylase): AV940_05115.
* 2,5-Dichloro-4-oxohex-2-enedioate <=> 2,5-Dichloro-carboxymethylenebut-2-en-4-olide. 2,5-Dichloro-carboxymethylenebut-2-en-4-olide + H2O <=> 2,5-Dichloro-4-oxohex-2-enedioate (R06835, EC 3.1.1.45). Catalysed by carboxymethylenebutenolidase: AV940_13965.
* L-Glutamate <=> L-Glutamine. L-Glutamine + H2O <=> L-Glutamate + Ammonia (R00256, EC 3.5.1.2, 6.3.5.5). Catalysed by glutaminase: AV940_13430; carbamoyl-phosphate synthase large subunit: carB; carbamoyl-phosphate synthase small subunit: AV940_07975.
* 2-Oxoglutarate <=> L-Glutamate. 2 L-Glutamate + NADP+ <=> L-Glutamine + 2-Oxoglutarate + NADPH + H+ (R00114, EC 1.4.1.13). Catalysed by glutamate synthase (NADPH) large chain: gltB; glutamate synthase (NADPH) small chain: AV940_15580.
* L-Glutamate <=> (S)-1-Pyrroline-5-carboxylate. (S)-1-Pyrroline-5-carboxylate + NAD+ + 2 H2O <=> L-Glutamate + NADH + H+ (R00707, EC 1.2.1.88). Catalysed by RHH-type transcriptional regulator, proline utilization regulon repressor / proline dehydrogenase / delta 1-pyrroline-5-carboxylate dehydrogenase: putA.
* 2-Oxoglutarate <=> L-Glutamate. L-Glutamate + NAD+ + H2O <=> 2-Oxoglutarate + Ammonia + NADH + H+ (R00243, EC 1.4.1.2). Catalysed by glutamate dehydrogenase: AV940_05210.
* Glycine + 2-Oxoglutarate <=> Glyoxylate + L-Glutamate. Glycine + H2O + Oxygen <=> Glyoxylate + Ammonia + Hydrogen peroxide (R00366, EC 1.4.3.3). Catalysed by D-amino-acid oxidase: AV940_11820.
* (4R)-4-Hydroxy-2-oxoglutarate <=> L-erythro-4-Hydroxyglutamate. L-erythro-4-Hydroxyglutamate + 2-Oxoglutarate <=> (4R)-4-Hydroxy-2-oxoglutarate + L-Glutamate (R05052, EC 2.6.1.1). Catalysed by aspartate aminotransferase: AV940_06025.
* L-erythro-4-Hydroxyglutamate <=> L-1-Pyrroline-3-hydroxy-5-carboxylate. L-1-Pyrroline-3-hydroxy-5-carboxylate + NAD+ + 2 H2O <=> L-erythro-4-Hydroxyglutamate + NADH + H+ (R04444, EC 1.2.1.88). Catalysed by RHH-type transcriptional regulator, proline utilization regulon repressor / proline dehydrogenase / delta 1-pyrroline-5-carboxylate dehydrogenase: putA.
* L-erythro-4-Hydroxyglutamate <=> L-1-Pyrroline-3-hydroxy-5-carboxylate. L-1-Pyrroline-3-hydroxy-5-carboxylate + NADP+ + 2 H2O <=> L-erythro-4-Hydroxyglutamate + NADPH + H+ (R04445, EC 1.2.1.88). Catalysed by RHH-type transcriptional regulator, proline utilization regulon repressor / proline dehydrogenase / delta 1-pyrroline-5-carboxylate dehydrogenase: putA.
* L-erythro-4-Hydroxyglutamate <=> L-4-Hydroxyglutamate semialdehyde. L-erythro-4-Hydroxyglutamate + NADH + H+ <=> L-4-Hydroxyglutamate semialdehyde + NAD+ + H2O (R05051, EC 1.2.1.88). Catalysed by RHH-type transcriptional regulator, proline utilization regulon repressor / proline dehydrogenase / delta 1-pyrroline-5-carboxylate dehydrogenase: putA.
* (4R)-4-Hydroxy-2-oxoglutarate <=> L-erythro-4-Hydroxyglutamate. D-Aspartate + (4R)-4-Hydroxy-2-oxoglutarate <=> Oxaloacetate + L-erythro-4-Hydroxyglutamate (R05053, EC 2.6.1.21). Catalysed by D-alanine transaminase: AV940_06140.
* L-Serine + Glyoxylate <=> Glycine + Hydroxypyruvate. L-Serine + Pyruvate <=> Hydroxypyruvate + L-Alanine (R00585, EC 2.6.1.51). Catalysed by alanine-glyoxylate transaminase / serine-glyoxylate transaminase / serine-pyruvate transaminase: AV940_05140.
* Glycolaldehyde <=> Glycolate. Glycolaldehyde + NAD+ + H2O <=> Glycolate + NADH + H+ (R01333, EC 1.2.1.21). Catalysed by lactaldehyde dehydrogenase / glycolaldehyde dehydrogenase: AV940_00580, AV940_03100.
* Hydroxypyruvate <=> 2-Hydroxy-3-oxopropanoate (R01394, EC 5.3.1.22). Catalysed by hydroxypyruvate isomerase: AV940_01720.
* Glycine <=> L-2-Amino-3-oxobutanoic acid. Acetyl-CoA + Glycine <=> CoA + L-2-Amino-3-oxobutanoic acid (R00371, EC 2.3.1.29). Catalysed by glycine C-acetyltransferase: AV940_00330.
* L-Threonine <=> L-2-Amino-3-oxobutanoic acid. L-Threonine + NAD+ <=> L-2-Amino-3-oxobutanoic acid + NADH + H+ (R01465, EC 1.1.1.103). Catalysed by threonine 3-dehydrogenase: tdh (AV940_00335).
* L-Aspartate <=> N-Acetyl-L-aspartate. N-Acetyl-L-aspartate + H2O <=> Acetate + L-Aspartate (R00488, EC 3.5.1.15). Catalysed by aspartoacylase: AV940_15005.
* Acetate <=> Acetyl adenylate. ATP + Acetate <=> Diphosphate + Acetyl adenylate (R00316, EC 6.2.1.1). Catalysed by acetyl-CoA synthetase: AV940_17055.
* Acetyl adenylate <=> Acetyl-CoA. Acetyl adenylate + CoA <=> AMP + Acetyl-CoA (R00236, EC 6.2.1.1). Catalysed by acetyl-CoA synthetase: AV940_17055.
* Acetaldehyde <=> Acetate. Acetaldehyde + NAD+ + H2O <=> Acetate + NADH + H+ (R00710, EC 1.2.1.3). Catalysed by aldehyde dehydrogenase (NAD+): AV940_02510.
* Acetaldehyde <=> Acetate. Acetaldehyde + NADP+ + H2O <=> Acetate + NADPH + H+ (R00711, EC 1.2.1.-). Catalysed by aldehyde dehydrogenase: AV940_16225.
* Methylglyoxal <=> Pyruvate. Methylglyoxal + NAD+ + H2O <=> Pyruvate + NADH + H+ (R00203, EC 1.2.1.22). Catalysed by lactaldehyde dehydrogenase / glycolaldehyde dehydrogenase: AV940_00580, AV940_03100.
* Pyruvate <=> Acetyl-CoA. Pyruvate + CoA + NAD+ <=> Acetyl-CoA + CO2 + NADH + H+ (R00209, EC 1.2.1.104). Catalysed by pyruvate dehydrogenase E1 component: aceE (AV940_14945); dihydrolipoyl dehydrogenase: AV940_14935; pyruvate dehydrogenase E2 component (dihydrolipoyllysine-residue acetyltransferase): aceF (AV940_14940).
* Pyruvate <=> (R)-Lactate. (R)-Lactate + Acceptor <=> Pyruvate + Reduced acceptor (R00297, EC 1.1.99.6). Catalysed by D-lactate dehydrogenase: AV940_02545.
* Pyruvate <=> (R)-Lactate. (R)-Lactate + NAD+ <=> Pyruvate + NADH + H+ (R00704, EC 1.1.1.28). Catalysed by D-lactate dehydrogenase: AV940_10260.
* Pyruvate <=> L-Cysteine. L-Cysteine + H2O <=> Hydrogen sulfide + Pyruvate + Ammonia (R00782, EC 4.4.1.13). Catalysed by cysteine-S-conjugate beta-lyase: AV940_05485, AV940_15775.
* L-Cystine <=> Thiocysteine. L-Cystine + H2O <=> Pyruvate + Ammonia + Thiocysteine (R02408, EC 4.4.1.13). Catalysed by cysteine-S-conjugate beta-lyase: AV940_05485, AV940_15775.
* L-Cysteate <=> 3-Sulfopyruvate. L-Cysteate + 2-Oxoglutarate <=> 3-Sulfopyruvate + L-Glutamate (R02433, EC 2.6.1.1). Catalysed by aspartate aminotransferase: AV940_06025.
* Pyruvate <=> D-Alanine. D-Alanine + 2-Oxoglutarate <=> Pyruvate + D-Glutamate (R01148, EC 2.6.1.21). Catalysed by D-alanine transaminase: AV940_06140.
* D-Alanine <=> D-Alanyl-D-alanine. ATP + 2 D-Alanine <=> ADP + Orthophosphate + D-Alanyl-D-alanine (R01150, EC 6.3.2.4). Catalysed by D-alanine-D-alanine ligase: AV940_15045.
* Pyruvate <=> D-Alanine. D-Amino acid + Pyruvate <=> 2-Oxo acid + D-Alanine (R01344, EC 2.6.1.21). Catalysed by D-alanine transaminase: AV940_06140.
* Pyruvate <=> Mercaptopyruvate. Mercaptopyruvate + Thioredoxin <=> Hydrogen sulfide + Pyruvate + Thioredoxin disulfide (R03105, EC 2.8.1.2). Catalysed by thiosulfate/3-mercaptopyruvate sulfurtransferase: AV940_05415.
* L-Cysteine <=> D-Cysteine (R00903, EC 5.1.1.10). Catalysed by amino-acid racemase: AV940_19190.
* 3-Sulfinylpyruvate <=> 3-Sulfino-L-alanine. 3-Sulfino-L-alanine + 2-Oxoglutarate <=> 3-Sulfinylpyruvate + L-Glutamate (R02619, EC 2.6.1.1). Catalysed by aspartate aminotransferase: AV940_06025.
* L-Cysteine + [Enzyme]-cysteine <=> [Enzyme]-S-sulfanylcysteine. [Enzyme]-cysteine + L-Cysteine <=> [Enzyme]-S-sulfanylcysteine + L-Alanine (R07460, EC 2.8.1.7). Catalysed by cysteine desulfurase: AV940_00415, AV940_13305.
* 3-Sulfino-L-alanine <=> Hypotaurine. 3-Sulfino-L-alanine <=> Hypotaurine + CO2 (R02466, EC 4.1.1.15). Catalysed by glutamate decarboxylase: AV940_17690.
* Taurine <=> L-Cysteate. L-Cysteate <=> Taurine + CO2 (R01682, EC 4.1.1.15). Catalysed by glutamate decarboxylase: AV940_17690.
* Mercaptopyruvate <=> L-Cysteine. L-Cysteine + 2-Oxoglutarate <=> Mercaptopyruvate + Glutamate (R00896, EC 2.6.1.1). Catalysed by aspartate aminotransferase: AV940_06025.
* Methylglyoxal <=> Hydroxyacetone. Methylglyoxal + NADPH + H+ <=> Hydroxyacetone + NADP+ (R02528, EC 1.1.1.-). Catalysed by NADP-dependent alcohol dehydrogenase: AV940_04145.
* Phosphoenolpyruvate <=> Pyruvate. Nucleoside triphosphate + Pyruvate <=> NDP + Phosphoenolpyruvate (R02320, EC 2.7.1.40). Catalysed by pyruvate kinase: AV940_11480.
* Enolpyruvoyl-2-diphospho-5'-guanosine <=> Dehydro coenzyme F420-0. Enolpyruvoyl-2-diphospho-5'-guanosine + 7,8-Didemethyl-8-hydroxy-5-deazariboflavin <=> GMP + Dehydro coenzyme F420-0 (R12648, EC 2.7.8.28). Catalysed by LPPG:FO 2-phospho-L-lactate transferase: AV940_00750.
* Oxaloacetate <=> L-Aspartate. L-Aspartate + H2O + Oxygen <=> Oxaloacetate + Ammonia + Hydrogen peroxide (R00357, EC 1.4.3.16). Catalysed by L-aspartate oxidase: AV940_12955.
* Oxaloacetate <=> Pyruvate. Oxaloacetate + 2 Sodium cation <=> Pyruvate + CO2 + 2 Sodium cation (R12212, EC 7.2.4.2). Catalysed by oxaloacetate decarboxylase (Na+ extruding) subunit alpha: AV940_09540; oxaloacetate decarboxylase (Na+ extruding) subunit gamma: AV940_09545; carboxybiotin decarboxylase: AV940_09535.
* Glyoxylate <=> Glycolate. Glycolate + NAD+ <=> Glyoxylate + NADH + H+ (R00717, EC 1.1.1.29). Catalysed by glycerate dehydrogenase: AV940_19370.
* 2-Oxoglutarate <=> Succinyl-CoA. 2-Oxoglutarate + CoA + NAD+ <=> Succinyl-CoA + CO2 + NADH + H+ (R08549, EC 1.2.1.105). Catalysed by 2-oxoglutarate dehydrogenase E1 component: AV940_10395; dihydrolipoyl dehydrogenase: AV940_14935; 2-oxoglutarate dehydrogenase E2 component (dihydrolipoamide succinyltransferase): AV940_10390.
* D-Glutamate <=> D-Glutamine. D-Glutamine + H2O <=> D-Glutamate + Ammonia (R01579, EC 3.5.1.2). Catalysed by glutaminase: AV940_13430.
* L-Glutamine <=> D-Glutamine (R00579, EC 5.1.1.10). Catalysed by amino-acid racemase: AV940_19190.
* 2-Methylpropanoyl-CoA <=> 2-Methylprop-2-enoyl-CoA. 2-Methylpropanoyl-CoA + Acceptor <=> 2-Methylprop-2-enoyl-CoA + Reduced acceptor (R02661, EC 1.3.8.7). Catalysed by acyl-CoA dehydrogenase: AV940_00655, AV940_02755.
* 2-Methylprop-2-enoyl-CoA <=> (S)-3-Hydroxyisobutyryl-CoA. 2-Methylprop-2-enoyl-CoA + H2O <=> (S)-3-Hydroxyisobutyryl-CoA (R04224, EC 4.2.1.17). Catalysed by 3-hydroxyacyl-CoA dehydrogenase / enoyl-CoA hydratase / 3-hydroxybutyryl-CoA epimerase: fadJ; 3-hydroxyacyl-CoA dehydrogenase / enoyl-CoA hydratase / 3-hydroxybutyryl-CoA epimerase / enoyl-CoA isomerase: fadB.
* (S)-3-Hydroxyisobutyrate <=> (S)-Methylmalonate semialdehyde. (S)-3-Hydroxyisobutyrate + NAD+ <=> (S)-Methylmalonate semialdehyde + NADH + H+ (R05066, EC 1.1.1.31). Catalysed by 3-hydroxyisobutyrate dehydrogenase: AV940_00630, AV940_10250.
* (S)-Methylmalonate semialdehyde <=> Propanoyl-CoA. (S)-Methylmalonate semialdehyde + CoA + NAD+ <=> Propanoyl-CoA + CO2 + NADH + H+ (R00935, EC 1.2.1.27). Catalysed by malonate-semialdehyde dehydrogenase (acetylating) / methylmalonate-semialdehyde dehydrogenase: AV940_00625, AV940_00780.
* (S)-Methylmalonate semialdehyde <=> Methylmalonate. (S)-Methylmalonate semialdehyde + NAD+ + H2O <=> Methylmalonate + NADH + H+ (R03869, EC 1.2.1.3). Catalysed by aldehyde dehydrogenase (NAD+): AV940_02510.
* (S)-Methylmalonate semialdehyde <=> L-3-Aminoisobutanoate. L-Alanine + (S)-Methylmalonate semialdehyde <=> Pyruvate + L-3-Aminoisobutanoate (R04187, EC 2.6.1.18). Catalysed by beta-alanine--pyruvate transaminase: AV940_00775.
* 2-Methylpropanoyl-CoA <=> [Dihydrolipoyllysine-residue (2-methylpropanoyl)transferase] S-(2-methylpropanoyl)dihydrolipoyllysine. 2-Methylpropanoyl-CoA + Enzyme N6-(dihydrolipoyl)lysine <=> CoA + [Dihydrolipoyllysine-residue (2-methylpropanoyl)transferase] S-(2-methylpropanoyl)dihydrolipoyllysine (R02662, EC 2.3.1.168). Catalysed by 2-oxoisovalerate dehydrogenase E2 component (dihydrolipoyl transacylase): AV940_05115.
* (9Z,12Z,15Z)-Octadecatrienoic acid <=> Phosphatidylcholine. Phosphatidylcholine + H2O <=> 1-Acyl-sn-glycero-3-phosphocholine + (9Z,12Z,15Z)-Octadecatrienoic acid (R07859, EC 3.1.1.4). Catalysed by phospholipase A1/A2: AV940_13185; TAG lipase / steryl ester hydrolase / phospholipase A2 / LPA acyltransferase: AV940_12325.
* Phosphatidylcholine <=> Phosphatidate. Phosphatidylcholine + H2O <=> Phosphatidate + Choline (R01310, EC 3.1.4.4). Catalysed by phospholipase D1/2: AV940_16445.
* (9Z,12Z,15Z)-Octadecatrienoic acid <=> Phosphatidylcholine. Phosphatidylcholine + H2O <=> 2-Acyl-sn-glycero-3-phosphocholine + (9Z,12Z,15Z)-Octadecatrienoic acid (R07860, EC 3.1.1.32). Catalysed by phospholipase A1/A2: AV940_13185.
* Phenylpyruvate <=> 2-Hydroxyphenylacetate. Phenylpyruvate + Oxygen <=> 2-Hydroxyphenylacetate + CO2 (R01372, EC 1.13.11.27). Catalysed by 4-hydroxyphenylpyruvate dioxygenase: AV940_07645.
* D-Phenylalanine <=> Phenylpyruvate. D-Phenylalanine + 2-Oxoglutarate <=> Phenylpyruvate + D-Glutamate (R01582, EC 2.6.1.21). Catalysed by D-alanine transaminase: AV940_06140.
* 2-Phenylacetamide <=> Phenylacetic acid. 2-Phenylacetamide + H2O <=> Phenylacetic acid + Ammonia (R02540, EC 3.5.1.4). Catalysed by amidase: AV940_07475, AV940_18880.
* L-Phenylalanine <=> N-Acetyl-L-phenylalanine. Acetyl-CoA + L-Phenylalanine <=> CoA + N-Acetyl-L-phenylalanine (R00693, EC 2.3.1.53). Catalysed by L-phenylalanine/L-methionine N-acetyltransferase: AV940_11105.
* L-Phenylalanine <=> 2-Phenylacetamide. L-Phenylalanine + Oxygen <=> 2-Phenylacetamide + CO2 (R00698, EC 1.11.1.21). Catalysed by catalase-peroxidase: AV940_16425, AV940_16925.
* L-Phenylalanine <=> L-Tyrosine. Tetrahydrobiopterin + L-Phenylalanine + Oxygen <=> Dihydrobiopterin + L-Tyrosine + H2O (R01795, EC 1.14.16.1). Catalysed by phenylalanine-4-hydroxylase: phhA (AV940_09485).
* Mandelonitrile <=> Prunasin. Prunasin + H2O <=> Mandelonitrile + D-Glucose (R02558, EC 3.2.1.21). Catalysed by beta-glucosidase: AV940_04325, AV940_18280; beta-glucosidase: AV940_18240, AV940_19495.
* Prunasin <=> Amygdalin. Prunasin + D-Glucose <=> Amygdalin + H2O (R02985, EC 3.2.1.21). Catalysed by beta-glucosidase: AV940_04325, AV940_18280; beta-glucosidase: AV940_18240, AV940_19495.
* Quercetin <=> Isoquercitrin. Isoquercitrin + H2O <=> Quercetin + beta-D-Glucose (R13065, EC 3.2.1.21). Catalysed by beta-glucosidase: AV940_04325, AV940_18280; beta-glucosidase: AV940_18240, AV940_19495.
* 4-Coumaryl alcohol <=> p-Hydroxyphenyl lignin (R04007, EC 1.11.1.21). Catalysed by catalase-peroxidase: AV940_16425, AV940_16925.
* Coniferyl alcohol <=> Guaiacyl lignin (R02596, EC 1.11.1.21). Catalysed by catalase-peroxidase: AV940_16425, AV940_16925.
* Sinapyl alcohol <=> Syringyl lignin (R03919, EC 1.11.1.21). Catalysed by catalase-peroxidase: AV940_16425, AV940_16925.
* Itaconate <=> Itaconyl-CoA. ATP + Itaconate + CoA <=> ADP + Orthophosphate + Itaconyl-CoA (R02404, EC 6.2.1.5). Catalysed by succinyl-CoA synthetase alpha subunit: AV940_10380; succinyl-CoA synthetase beta subunit: sucC.
* Glycerone phosphate <=> Methylglyoxal. Glycerone phosphate <=> Methylglyoxal + Orthophosphate (R01016, EC 4.2.3.3). Catalysed by methylglyoxal synthase: AV940_02205.
* GTP <=> GMP. GTP + H2O <=> GMP + Diphosphate (R00426, EC 3.6.1.9). Catalysed by nucleoside triphosphate diphosphatase: AV940_03880.
* GTP <=> Guanosine 3'-diphosphate 5'-triphosphate. ATP + GTP <=> AMP + Guanosine 3'-diphosphate 5'-triphosphate (R00429, EC 2.7.6.5). Catalysed by GTP pyrophosphokinase: relA (AV940_03875); GTP diphosphokinase / guanosine-3',5'-bis(diphosphate) 3'-diphosphatase: AV940_00840.
* Guanosine 3'-diphosphate 5'-triphosphate <=> Guanosine 3',5'-bis(diphosphate). Guanosine 3'-diphosphate 5'-triphosphate + H2O <=> Guanosine 3',5'-bis(diphosphate) + Orthophosphate (R03409, EC 3.6.1.11, 3.6.1.40). Catalysed by exopolyphosphatase / guanosine-5'-triphosphate,3'-diphosphate pyrophosphatase: AV940_02390, AV940_04195.
* Guanosine 3',5'-bis(diphosphate) <=> GDP. Guanosine 3',5'-bis(diphosphate) + H2O <=> GDP + Diphosphate (R00336, EC 3.1.7.2). Catalysed by GTP diphosphokinase / guanosine-3',5'-bis(diphosphate) 3'-diphosphatase: AV940_00840.
* GDP <=> GTP. GTP + Pyruvate <=> GDP + Phosphoenolpyruvate (R00430, EC 2.7.1.40). Catalysed by pyruvate kinase: AV940_11480.
* GTP <=> 3',5'-Cyclic GMP. GTP <=> 3',5'-Cyclic GMP + Diphosphate (R00434, EC 4.6.1.1). Catalysed by adenylate cyclase: AV940_01965, AV940_04160, AV940_06580; adenylate cyclase, class 1: AV940_14020.
* Xanthosine 5'-phosphate <=> Xanthosine. Xanthosine 5'-phosphate + H2O <=> Xanthosine + Orthophosphate (R02719, EC 3.1.3.5). Catalysed by 5'/3'-nucleotidase: AV940_02930.
* Xanthosine <=> Xanthine. Xanthosine + Orthophosphate <=> Xanthine + alpha-D-Ribose 1-phosphate (R02297, EC 2.4.2.1). Catalysed by purine/pyrimidine-nucleoside phosphorylase: AV940_06605.
* dGTP <=> dGMP. dGTP + H2O <=> dGMP + Diphosphate (R01855, EC 3.6.1.-). Catalysed by XTP/dITP diphosphohydrolase: AV940_04535.
* dGTP <=> Deoxyguanosine. dGTP + H2O <=> Deoxyguanosine + Triphosphate (R01856, EC 3.1.5.1). Catalysed by dGTPase: AV940_06205.
* Deoxyguanosine <=> dGMP. dGMP + H2O <=> Deoxyguanosine + Orthophosphate (R01968, EC 3.1.3.5, 3.1.3.89). Catalysed by 5'/3'-nucleotidase: AV940_02930; 5'-deoxynucleotidase: AV940_06200, AV940_11360.
* Dihydrofolate <=> Folate. Dihydrofolate + NAD+ <=> Folate + NADH + H+ (R02235, EC 1.5.1.3). Catalysed by dihydrofolate reductase: AV940_02905.
* Folate <=> Tetrahydrofolate. Tetrahydrofolate + 2 NAD+ <=> Folate + 2 NADH + 2 H+ (R00937, EC 1.5.1.3). Catalysed by dihydrofolate reductase: AV940_02905.
* Tetrahydrofolate <=> 10-Formyltetrahydrofolate. 10-Formyltetrahydrofolate + H2O <=> Formate + Tetrahydrofolate (R00944, EC 3.5.1.10). Catalysed by formyltetrahydrofolate deformylase: AV940_00545, AV940_01890.
* Folinic acid <=> 5,10-Methenyltetrahydrofolate. ATP + Folinic acid + H+ <=> ADP + Orthophosphate + 5,10-Methenyltetrahydrofolate (R02301, EC 6.3.3.2). Catalysed by 5-formyltetrahydrofolate cyclo-ligase: AV940_14865.
* Tetrahydrofolate <=> 10-Formyltetrahydrofolate. L-Methionyl-tRNA + 10-Formyltetrahydrofolate <=> Tetrahydrofolate + N-Formylmethionyl-tRNA (R03940, EC 2.1.2.9). Catalysed by methionyl-tRNA formyltransferase: fmt (AV940_00095).
* Tetrahydrofolate <=> 5,10-Methenyltetrahydrofolate. 5'-Phosphoribosylglycinamide + 5,10-Methenyltetrahydrofolate + H2O <=> 5'-Phosphoribosyl-N-formylglycinamide + Tetrahydrofolate (R04326, EC 2.1.2.2). Catalysed by phosphoribosylglycinamide formyltransferase 1: purN.
* Folate <=> Tetrahydrofolate. Tetrahydrofolate + 2 NADP+ <=> Folate + 2 NADPH + 2 H+ (R00940, EC 1.5.1.3). Catalysed by dihydrofolate reductase: AV940_02905.
* Dihydrofolate <=> Folate. Dihydrofolate + NADP+ <=> Folate + NADPH + H+ (R02236, EC 1.5.1.3). Catalysed by dihydrofolate reductase: AV940_02905.
* L-Methionine <=> Methanethiol. O-Acetyl-L-homoserine + Methanethiol <=> L-Methionine + Acetate (R00651, EC 2.5.1.49). Catalysed by O-acetylhomoserine (thiol)-lyase: AV940_06010, AV940_08755.
* Thiosulfate <=> Sulfite. Thiosulfate + Cyanide ion <=> Sulfite + Thiocyanate (R01931, EC 2.8.1.1). Catalysed by thiosulfate/3-mercaptopyruvate sulfurtransferase: AV940_05415; thiosulfate sulfurtransferase: AV940_00340.
* P1,P4-Bis(5'-adenosyl)tetraphosphate <=> ADP. P1,P4-Bis(5'-adenosyl)tetraphosphate + H2O <=> 2 ADP (R00125, EC 3.6.1.41). Catalysed by bis(5'-nucleosyl)-tetraphosphatase (symmetrical): AV940_03800.
* AMP <=> Adenine. AMP + H2O <=> Adenine + D-Ribose 5-phosphate (R00182, EC 3.2.2.4). Catalysed by pyrimidine/purine-5'-nucleotide nucleosidase: AV940_04780.
* Adenosine <=> Adenine. Adenosine + Orthophosphate <=> Adenine + alpha-D-Ribose 1-phosphate (R01561, EC 2.4.2.1). Catalysed by purine-nucleoside/S-methyl-5'-thioadenosine phosphorylase / adenosine deaminase: AV940_12745; purine/pyrimidine-nucleoside phosphorylase: AV940_06605.
* AMP <=> Adenine. AMP + Diphosphate <=> Adenine + 5-Phospho-alpha-D-ribose 1-diphosphate (R00190, EC 2.4.2.7). Catalysed by adenine phosphoribosyltransferase: AV940_12650.
* ATP <=> AMP. ATP + H2O <=> AMP + Diphosphate (R00087, EC 3.6.1.9). Catalysed by nucleoside triphosphate diphosphatase: AV940_03880.
* ATP <=> 3',5'-Cyclic AMP. ATP <=> 3',5'-Cyclic AMP + Diphosphate (R00089, EC 4.6.1.1). Catalysed by adenylate cyclase: AV940_01965, AV940_04160, AV940_06580; adenylate cyclase, class 1: AV940_14020.
* 3',5'-Cyclic AMP <=> AMP. 3',5'-Cyclic AMP + H2O <=> AMP (R00191, EC 3.1.4.53). Catalysed by 3',5'-cyclic-AMP phosphodiesterase: AV940_03325.
* dATP <=> dADP. dATP + Pyruvate <=> dADP + Phosphoenolpyruvate (R01138, EC 2.7.1.40). Catalysed by pyruvate kinase: AV940_11480.
* dADP <=> dAMP. ATP + dAMP <=> ADP + dADP (R01547, EC 2.7.4.3). Catalysed by adenylate kinase: AV940_12610.
* dAMP <=> Deoxyadenosine. dAMP + H2O <=> Deoxyadenosine + Orthophosphate (R02088, EC 3.1.3.5, 3.1.3.89). Catalysed by 5'/3'-nucleotidase: AV940_02930; 5'-deoxynucleotidase: AV940_06200, AV940_11360.
* Deoxyadenosine <=> Deoxyinosine. Deoxyadenosine + H2O <=> Deoxyinosine + Ammonia (R02556, EC 3.5.4.4). Catalysed by adenosine deaminase: AV940_07505.
* dAMP <=> Deoxyadenosine. ATP + Deoxyadenosine <=> ADP + dAMP (R02089, EC 2.7.1.76). Catalysed by deoxyadenosine/deoxycytidine kinase: AV940_15450.
* L-Methionine <=> L-Methionine S-oxide. L-Methionine + Thioredoxin disulfide + H2O <=> L-Methionine S-oxide + Thioredoxin (R02025, EC 1.8.4.14). Catalysed by L-methionine (R)-S-oxide reductase: AV940_05150.
* Cob(I)yrinate a,c diamide <=> Adenosyl cobyrinate a,c diamide. Cob(I)yrinate a,c diamide + ATP <=> Adenosyl cobyrinate a,c diamide + Triphosphate (R05220, EC 2.5.1.17). Catalysed by cob(I)alamin adenosyltransferase: AV940_07250.
* 1-(5'-Phosphoribosyl)-5-amino-4-imidazolecarboxamide <=> 5-Amino-4-imidazolecarboxyamide. 1-(5'-Phosphoribosyl)-5-amino-4-imidazolecarboxamide + Diphosphate <=> 5-Amino-4-imidazolecarboxyamide + 5-Phospho-alpha-D-ribose 1-diphosphate (R04378, EC 2.4.2.7). Catalysed by adenine phosphoribosyltransferase: AV940_12650.
* Hypoxanthine <=> Adenine. Adenine + H2O <=> Hypoxanthine + Ammonia (R01244, EC 3.5.4.2). Catalysed by adenine deaminase: AV940_06955, AV940_07545.
* Dimethylallyl diphosphate <=> tRNA containing 6-isopentenyladenosine. Dimethylallyl diphosphate + tRNA adenine <=> Diphosphate + tRNA containing 6-isopentenyladenosine (R01122, EC 2.5.1.75). Catalysed by tRNA dimethylallyltransferase: AV940_18080.
* 3-Methyl-2-oxobutanoic acid <=> L-Valine. L-Valine + Pyruvate <=> 3-Methyl-2-oxobutanoic acid + L-Alanine (R01215, EC 2.6.1.66). Catalysed by alanine-synthesizing transaminase: AV940_06195.
* 3-Methyl-2-oxobutanoic acid <=> L-Valine. L-Valine + H2O + NAD+ <=> 3-Methyl-2-oxobutanoic acid + Ammonia + NADH + H+ (R01434, EC 1.4.1.9). Catalysed by leucine dehydrogenase: AV940_09460.
* 3-Methyl-2-oxobutanoic acid <=> [Dihydrolipoyllysine-residue (2-methylpropanoyl)transferase] S-(2-methylpropanoyl)dihydrolipoyllysine. 3-Methyl-2-oxobutanoic acid + Enzyme N6-(lipoyl)lysine <=> [Dihydrolipoyllysine-residue (2-methylpropanoyl)transferase] S-(2-methylpropanoyl)dihydrolipoyllysine + CO2 (R01701, EC 1.2.4.4). Catalysed by 2-oxoisovalerate dehydrogenase E1 component subunit alpha: AV940_05105; 2-oxoisovalerate dehydrogenase E1 component subunit beta: AV940_05110.
* 2-Oxobutanoate <=> 2-(alpha-Hydroxypropyl)thiamine diphosphate. 2-Oxobutanoate + Thiamin diphosphate <=> 2-(alpha-Hydroxypropyl)thiamine diphosphate + CO2 (R10996, EC 1.2.4.4). Catalysed by 2-oxoisovalerate dehydrogenase E1 component subunit alpha: AV940_05105; 2-oxoisovalerate dehydrogenase E1 component subunit beta: AV940_05110.
* 2-(alpha-Hydroxypropyl)thiamine diphosphate <=> Enzyme N6-(S-propyldihydrolipoyl)lysine. 2-(alpha-Hydroxypropyl)thiamine diphosphate + Enzyme N6-(lipoyl)lysine <=> Enzyme N6-(S-propyldihydrolipoyl)lysine + Thiamin diphosphate (R10997, EC 1.2.4.4). Catalysed by 2-oxoisovalerate dehydrogenase E1 component subunit alpha: AV940_05105; 2-oxoisovalerate dehydrogenase E1 component subunit beta: AV940_05110.
* (S)-3-Methyl-2-oxopentanoic acid <=> L-Isoleucine. L-Isoleucine + NAD+ + H2O <=> (S)-3-Methyl-2-oxopentanoic acid + Ammonia + NADH + H+ (R02196, EC 1.4.1.9). Catalysed by leucine dehydrogenase: AV940_09460.
* (S)-3-Methyl-2-oxopentanoic acid <=> [Dihydrolipoyllysine-residue (2-methylpropanoyl)transferase] S-(2-methylbutanoyl)dihydrolipoyllysine. (S)-3-Methyl-2-oxopentanoic acid + Enzyme N6-(lipoyl)lysine <=> [Dihydrolipoyllysine-residue (2-methylpropanoyl)transferase] S-(2-methylbutanoyl)dihydrolipoyllysine + CO2 (R04225, EC 1.2.4.4). Catalysed by 2-oxoisovalerate dehydrogenase E1 component subunit alpha: AV940_05105; 2-oxoisovalerate dehydrogenase E1 component subunit beta: AV940_05110.
* (S)-2-Methylbutanoyl-CoA <=> [Dihydrolipoyllysine-residue (2-methylpropanoyl)transferase] S-(2-methylbutanoyl)dihydrolipoyllysine. (S)-2-Methylbutanoyl-CoA + Enzyme N6-(dihydrolipoyl)lysine <=> CoA + [Dihydrolipoyllysine-residue (2-methylpropanoyl)transferase] S-(2-methylbutanoyl)dihydrolipoyllysine (R03174, EC 2.3.1.168). Catalysed by 2-oxoisovalerate dehydrogenase E2 component (dihydrolipoyl transacylase): AV940_05115.
* alpha-D-Glucose <=> D-Fructose (R00878, EC 5.3.1.5). Catalysed by xylose isomerase: AV940_04300.
* D-Fructose <=> D-Fructose 6-phosphate. ATP + D-Fructose <=> ADP + D-Fructose 6-phosphate (R00760, EC 2.7.1.4). Catalysed by fructokinase: AV940_17990.
* D-Fructose 1-phosphate <=> Glycerone phosphate. D-Fructose 1-phosphate <=> Glycerone phosphate + D-Glyceraldehyde (R02568, EC 4.1.2.13). Catalysed by fructose-bisphosphate aldolase, class I: AV940_04185.
* alpha-D-Glucose <=> beta-D-Glucose (R01602, EC 5.1.3.3). Catalysed by aldose 1-epimerase: AV940_01180.
* beta-D-Glucose <=> beta-D-Glucose 6-phosphate. ATP + beta-D-Glucose <=> ADP + beta-D-Glucose 6-phosphate (R01600, EC 2.7.1.2). Catalysed by glucokinase: glk.
* alpha-D-Glucose 6-phosphate <=> alpha-D-Glucose. Protein N(pi)-phospho-L-histidine + D-Glucose <=> Protein histidine + alpha-D-Glucose 6-phosphate (R02738, EC 2.7.1.199). Catalysed by sugar PTS system EIIA component: AV940_07665.
* CTP <=> CMP. CTP + H2O <=> CMP + Diphosphate (R00515, EC 3.6.1.9, 3.6.1.-). Catalysed by nucleoside triphosphate diphosphatase: AV940_03880; nucleoside triphosphate pyrophosphatase: AV940_01460.
* CMP <=> Cytosine. CMP + H2O <=> Cytosine + D-Ribose 5-phosphate (R00510, EC 3.2.2.10). Catalysed by pyrimidine/purine-5'-nucleotide nucleosidase: AV940_04780.
* CMP <=> Cytidine. CMP + H2O <=> Cytidine + Orthophosphate (R00511, EC 3.1.3.5). Catalysed by 5'/3'-nucleotidase: AV940_02930.
* Cytidine <=> Uridine. Cytidine + H2O <=> Uridine + Ammonia (R01878, EC 3.5.4.5). Catalysed by cytidine deaminase: AV940_10535.
* Cytidine <=> Cytosine. Cytidine + Orthophosphate <=> Cytosine + alpha-D-Ribose 1-phosphate (R02296, EC 2.4.2.2). Catalysed by purine/pyrimidine-nucleoside phosphorylase: AV940_06605.
* CMP <=> Cytidine. ATP + Cytidine <=> ADP + CMP (R00513, EC 2.7.1.48). Catalysed by uridine kinase: AV940_16965.
* CMP <=> Cytidine. UTP + Cytidine <=> UDP + CMP (R00516). Catalysed by uridine kinase: AV940_16965.
* CMP <=> Cytidine. GTP + Cytidine <=> GDP + CMP (R00517, EC 2.7.1.48). Catalysed by uridine kinase: AV940_16965.
* CMP <=> Cytidine. dATP + Cytidine <=> dADP + CMP (R01548). Catalysed by uridine kinase: AV940_16965.
* CMP <=> Cytidine. dGTP + Cytidine <=> dGDP + CMP (R02091). Catalysed by uridine kinase: AV940_16965.
* CMP <=> Cytidine. dCTP + Cytidine <=> dCDP + CMP (R02371). Catalysed by uridine kinase: AV940_16965.
* CMP <=> Cytidine. dUTP + Cytidine <=> dUDP + CMP (R02372). Catalysed by uridine kinase: AV940_16965.
* CDP <=> CMP. ATP + CMP <=> ADP + CDP (R00512, EC 2.7.4.25). Catalysed by CMP/dCMP kinase: AV940_05625.
* dCTP <=> dUTP. dCTP + H2O <=> dUTP + Ammonia (R02325, EC 3.5.4.13). Catalysed by dCTP deaminase: AV940_11900.
* dUDP <=> dUMP. ATP + dUMP <=> ADP + dUDP (R02098, EC 2.7.4.9). Catalysed by dTMP kinase: AV940_06830.
* D-Proline <=> 1-Pyrroline-2-carboxylate. D-Proline + Oxygen <=> 1-Pyrroline-2-carboxylate + Hydrogen peroxide (R02894, EC 1.4.3.3). Catalysed by D-amino-acid oxidase: AV940_11820.
* Glutaconyl-1-CoA <=> Crotonoyl-CoA. Glutaconyl-1-CoA <=> Crotonoyl-CoA + CO2 (R03028, EC 1.3.8.6, 7.2.4.5). Catalysed by carboxybiotin decarboxylase: AV940_09535.
* D-Lysine <=> 6-Amino-2-oxohexanoate. D-Lysine + 2-Oxo acid <=> 6-Amino-2-oxohexanoate + D-Amino acid (R02851, EC 2.6.1.21). Catalysed by D-alanine transaminase: AV940_06140.
